Path2Models BMID000000140208: Terpenoid backbone biosynthesis
Organism: Yersinia pseudotuberculosis serotype O:3 (strain YPIII)
15 reactions and 11 genes.
The model assigns no subsystems; reactions are grouped by the KEGG pathway of their KEGG reaction, so a group may be only a fragment of its pathway. Arrows are two-way because the pipeline did not curate directions.

reaction | equation | compartment | EC | gene rule | PMID
MNXR2982_i: acetyl-CoA:acetoacetyl-CoA C-acetyltransferase (thioester-hydrolysing, carboxymethyl-forming) | H(+) + CoA + (3S)-3-hydroxy-3-methylglutaryl-CoA(5-) <-> acetoacetyl-CoA(4-) + H2O + acetyl-CoA(4-) | intracellular | 2.3.3.10, 4.1.3.5 | YPK_2608 | -
MNXR1819_i: 1-Deoxy-D-xylulose-5-phosphate pyruvate-lyase (carboxylating) | H(+) + pyruvate + D-glyceraldehyde 3-phosphate <-> CO(2) + 1-deoxy-D-xylulose 5-phosphate(2-) | intracellular | 2.2.1.7 | YPK_3253 | -
MNXR1818_i: 1-Deoxy-D-xylulose-5-phosphate isomeroreductase | H(+) + NADPH + 1-deoxy-D-xylulose 5-phosphate(2-) <-> 2-C-methyl-D-erythritol 4-phosphate(2-) + NADP(+) | intracellular | 1.1.1.267 | YPK_1070 | -
MNXR3483_i: CTP: 2-C-Methyl-D-erythritol 4-phosphate cytidylyltransferase | H(+) + diphosphate(3-) + 4-CDP-2-C-methyl-D-erythritol(2-) <-> H(+) + 2-C-methyl-D-erythritol 4-phosphate(2-) + CTP(3-) | intracellular | 2.7.7.60 | YPK_3431 | -
MNXR57608_i: dimethyallyl diphosphate:NADP+ oxidoreductase | Dimethylallyl diphosphate + H2O + NADP(+) <-> H(+) + NADPH + 1-hydroxy-2-methyl-2-(E)-butenyl 4-diphosphate | intracellular | 1.17.1.2 | YPK_3585 | -
MNXR57061_i: (E)-4-hydroxy-3-methylbut-2-en-1-yl-diphosphate:oxidized ferredoxin oxidoreductase (hydrating) | H(+) + 2-C-methyl-D-erythritol 2,4-cyclic diphosphate(2-) + 2 reduced ferredoxin <-> 2 oxidized ferredoxin + H2O + 1-hydroxy-2-methyl-2-(E)-butenyl 4-diphosphate | intracellular | 1.17.7.1 | YPK_1293 | -
MNXR55241_i: R08210 | Dimethylallyl diphosphate + H2O + NAD(+) <-> H(+) + NADH(2-) + 1-hydroxy-2-methyl-2-(E)-butenyl 4-diphosphate | intracellular | 1.17.1.2 | YPK_3585 | -
MNXR57060_i: isopentenyl-diphosphate:NAD(P)+ oxidoreductase | H2O + NADP(+) + Isopentenyl diphosphate <-> H(+) + NADPH + 1-hydroxy-2-methyl-2-(E)-butenyl 4-diphosphate | intracellular | 1.17.1.2 | YPK_3585 | -
MNXR55660_i: isopentenyl-diphosphate:NAD+ oxidoreductase | H2O + NAD(+) + Isopentenyl diphosphate <-> H(+) + NADH(2-) + 1-hydroxy-2-methyl-2-(E)-butenyl 4-diphosphate | intracellular | 1.17.1.2 | YPK_3585 | -
MNXR1102_i: ATP:4-(Cytidine 5'-diphospho)-2-C-methyl-D-erythritol 2-phosphotransferase | H(+) + 4-CDP-2-C-methyl-D-erythritol 2-phosphate + ADP <-> 4-CDP-2-C-methyl-D-erythritol(2-) + ATP | intracellular | 2.7.1.148 | YPK_2182 | -
MNXR3474_i: 2-Phospho-4-(cytidine 5'-diphospho)-2-C-methyl-D-erythritol CMP-lyase (cyclizing) | 4-CDP-2-C-methyl-D-erythritol 2-phosphate <-> 2-C-methyl-D-erythritol 2,4-cyclic diphosphate(2-) + CMP | intracellular | 4.6.1.12 | YPK_3430 | -
MNXR55238_i: GPPSYN-RXN | Dimethylallyl diphosphate + Isopentenyl diphosphate <-> Geranyl diphosphate + diphosphate(3-) | intracellular | 2.5.1.1, 2.5.1.10, 2.5.1.29 | YPK_3252 | -
MNXR55607_i: Geranyl-diphosphate:isopentenyl-diphosphate geranyltrans-transferase | Geranyl diphosphate + Isopentenyl diphosphate <-> diphosphate(3-) + Farnesyl diphosphate | intracellular | 2.5.1.1, 2.5.1.10, 2.5.1.29 | YPK_3252 | -
MNXR55990_i: (2E,6E)-farnesyl-diphosphate:isopentenyl-diphosphate cistransferase (adding 8 isopentenyl units) | Farnesyl diphosphate + 8 Isopentenyl diphosphate <-> 8 diphosphate(3-) + Undecaprenyl diphosphate | intracellular | 2.5.1.31 | YPK_1071 | -
MNXR55805_i: (2E,6E)-farnesyl-diphosphate:isopentenyl-diphosphate farnesyltranstransferase (adding 5 isopentenyl units) | Farnesyl diphosphate + 5 Isopentenyl diphosphate <-> 5 diphosphate(3-) + all-trans-Octaprenyl diphosphate | intracellular | 2.5.1.90 | YPK_3758 | -

Genes: YPK_2608, YPK_3253, YPK_1070, YPK_3431, YPK_2182, YPK_3430, YPK_1293, YPK_3585, YPK_3252, YPK_1071, YPK_3758